One subsystem of AGORA2 Enterobacter hormaechei FDAARGOS 68, a genome-scale metabolic model of Enterobacter hormaechei FDAARGOS 68, version 2.01: 4 reactions and 7 genes.

1. 2,3-dihydroxybenzoate adenylate synthase, EC 2.7.7.58
   2,3-Dihydroxybenzoate + ATP + proton => (2,3-Dihydroxybenzoyl)adenylate + Diphosphate  (cytosol)
   Genes: Enterobacter_hormaechei_FDAARGOS_68__.RAST.CDS.2934
   MetaNetX MNXR1543

2. Malonate decarboxylase, EC 4.1.1.89
   Malonate + proton => Acetate + Carbon dioxide  (cytosol)
   Genes: Enterobacter_hormaechei_FDAARGOS_68__.RAST.CDS.187 and unknown gene and Enterobacter_hormaechei_FDAARGOS_68__.RAST.CDS.188 and unknown genes and Enterobacter_hormaechei_FDAARGOS_68__.RAST.CDS.184 and Enterobacter_hormaechei_FDAARGOS_68__.RAST.CDS.186
   MetaNetX MNXR8903

3. NADPH protein-disulfide oxidoreductase
   Nicotinamide adenine dinucleotide phosphate + Protein dithiol <=> proton + Nicotinamide adenine dinucleotide phosphate - reduced + Protein disulfide  (cytosol)
   Genes: Enterobacter_hormaechei_FDAARGOS_68__.RAST.CDS.3735
   MetaNetX MNXR7442

4. Peptide-methionine thioredoxin-disulfide S-oxidoreductase
   Water + Peptide-L-methionine + Oxidized thioredoxin <=> Peptide-L-methionine (R)-S-oxide + Reduced thioredoxin  (cytosol)
   Genes: Enterobacter_hormaechei_FDAARGOS_68__.RAST.CDS.2357
   MetaNetX MNXR85179

Genes: Enterobacter_hormaechei_FDAARGOS_68__.RAST.CDS.2934, Enterobacter_hormaechei_FDAARGOS_68__.RAST.CDS.187, Enterobacter_hormaechei_FDAARGOS_68__.RAST.CDS.188, Enterobacter_hormaechei_FDAARGOS_68__.RAST.CDS.184, Enterobacter_hormaechei_FDAARGOS_68__.RAST.CDS.186, Enterobacter_hormaechei_FDAARGOS_68__.RAST.CDS.3735, Enterobacter_hormaechei_FDAARGOS_68__.RAST.CDS.2357

Subsystem: Others